# Nucleotide excision repair - Enterobacter cloacae subsp. cloacae ATCC 13047
KEGG pathway enc03420
Organism: Enterobacter cloacae subsp. cloacae ATCC 13047 (Prokaryotes > Bacteria > Enterobacteria > Enterobacter)
Genes are placed on KEGG's reference pathway by orthology. The organism may not use every step.
Class: Genetic Information Processing > Replication and repair

## Genes
  ECL_02522: transcription-repair coupling factor [K03723; EC 5.6.2.4]
  ECL_00316: excision nuclease subunit A [K03701]
  ECL_02955: excinuclease ABC subunit B [K03702]
  ECL_01375: excinuclease ABC subunit C [K03703]
  ECL_04978: DNA-dependent helicase II [K03657; EC 5.6.2.4]
  ECL_05119: DNA polymerase I [K02335; EC 2.7.7.7]
  ligB (ECL_00115): NAD-dependent DNA ligase [K01972; EC 6.5.1.2]
  ECL_03741: NAD-dependent DNA ligase LigA [K01972; EC 6.5.1.2]
